bin13.mdl (vicru93/Community-scale-metabolic-modelling-in-AD): Streptomycin biosynthesis
Organism: an organism or community that the file does not name
6 reactions and 11 genes.
The model file names no subsystems; reactions are grouped by the subsystem or pathway that their identifiers have in BiGG, VMH, KEGG or MetaCyc, so a group may be only a fragment of its pathway.

1. dTTP:alpha-D-glucose-1-phosphate thymidylyltransferase (rxn01675_c0), EC 2.7.7.24
   Glucose-1-phosphate + TTP -> PPi + dTDPglucose  (cytosol)
   Genes: bin13.fa_assembly.RAST.CDS.2024 and bin13.fa_assembly.RAST.CDS.2024_mRNA

2. dTDPglucose 4,6-hydro-lyase (rxn01997_c0), EC 4.2.1.46
   dTDPglucose -> H2O + dTDP-4-oxo-6-deoxy-D-glucose  (cytosol)
   Genes: bin13.fa_assembly.RAST.CDS.2631_mRNA and bin13.fa_assembly.RAST.CDS.2631

3. dTDP-4-dehydro-6-deoxy-D-glucose 3,5-epimerase (rxn02000_c0), EC 5.1.3.13
   dTDP-4-oxo-6-deoxy-D-glucose <-> dTDP-4-oxo-L-rhamnose  (cytosol)
   Genes: bin13.fa_assembly.RAST.CDS.2633_mRNA and bin13.fa_assembly.RAST.CDS.2633

4. dTDP-6-deoxy-L-mannose:NADP+ 4-oxidoreductase (rxn02003_c0), EC 1.1.1.133
   NADP + dTDP-rhamnose <-> NADPH + H+ + dTDP-4-oxo-L-rhamnose  (cytosol)
   Genes: bin13.fa_assembly.RAST.CDS.2630 and bin13.fa_assembly.RAST.CDS.2630_mRNA

5. 1D-myo-inositol-3-phosphate lyase (isomerizing) (rxn05072_c0), EC 5.5.1.4
   D-glucose-6-phosphate <-> Inositol 3-phosphate  (cytosol)
   Genes: bin13.fa_assembly.RAST.CDS.1465_mRNA and bin13.fa_assembly.RAST.CDS.1465

6. 1D-myo-Inositol 3-phosphate phosphohydrolase (rxn00883_c0), EC 3.1.3.25
   H2O + Inositol 3-phosphate -> Phosphate + L-Inositol  (cytosol)
   Genes: bin13.fa_assembly.RAST.CDS.122

Genes: bin13.fa_assembly.RAST.CDS.2633_mRNA, bin13.fa_assembly.RAST.CDS.2633, bin13.fa_assembly.RAST.CDS.2631_mRNA, bin13.fa_assembly.RAST.CDS.2631, bin13.fa_assembly.RAST.CDS.2024, bin13.fa_assembly.RAST.CDS.2024_mRNA, bin13.fa_assembly.RAST.CDS.122, bin13.fa_assembly.RAST.CDS.1465_mRNA, bin13.fa_assembly.RAST.CDS.1465, bin13.fa_assembly.RAST.CDS.2630, bin13.fa_assembly.RAST.CDS.2630_mRNA